lactose and galactose degradation I in an organism or community that the file does not name
Subsystem of GCA_029023865.1 (dienerlab/2026_strain_course), a genome-scale metabolic model of an organism or community that the file does not name. It holds 5 reactions and 10 genes.

1. Lactose 6-phosphate 6-phosphogalactohydrolase, EC 3.2.1.85
   H2O + Lactose-6-phosphate => beta-D-Glucose + 6-Phospho-D-galactose  (cytosol)
   Genes: CP118969_1_1710 or CP118969_1_181 or CP118969_1_419 or CP118969_1_750 or CP118969_1_945 or CP118969_1_975 or CP118970_1_12

2. D-Galactose 6-phosphate ketol-isomerase, EC 5.3.1.26
   6-Phospho-D-galactose <=> D-Tagatose 6-phosphate  (cytosol)
   Genes: CP118970_1_6

3. ATP:D-tagatose-6-phosphate 1-phosphotransferase, EC 2.7.1.11
   ATP + D-Tagatose 6-phosphate => H+ + ADP + D-Tagatose 1,6-biphosphate  (cytosol)
   Genes: CP118969_1_1425

4. D-tagatose 1,6-bisphosphate D-glyceraldehyde-3-phosphate-lyase (glycerone-phosphate-forming), EC 4.1.2.40
   D-Tagatose 1,6-biphosphate <=> Glycerone-phosphate + Glyceraldehyde3-phosphate  (cytosol)
   Genes: CP118970_1_9

5. 6-phospho-beta-galactosidase, EC 3.2.1.85
   H2O + Lactose-6-phosphate => D-Glucose + 6-Phospho-D-galactose  (cytosol)
   Genes: CP118969_1_1710 or CP118969_1_181 or CP118969_1_419 or CP118969_1_750 or CP118969_1_945 or CP118969_1_975 or CP118970_1_12